# Cardiolipin Biosynthesis CL(16:0/16:0/16:0/20:4(5Z,8Z,11Z,14Z)) (SMP0092431, PW093452)

Organism: Rattus norvegicus
Category: Metabolic

## Summary
Cardiolipin (CL) is an important component of the inner mitochondrial membrane where it constitutes about 20% of the total lipid composition. It is essential for the optimal function of numerous enzymes that are involved in mitochondrial energy metabolism (Wikipedia). Cardiolipin biosynthesis occurs mainly in the mitochondria, but there also exists an alternative synthesis route for CDP-diacylglycerol that takes place in the endoplasmic reticulum. This second route may supplement this pathway. All membrane-localized enzymes are coloured dark green in the image. First, dihydroxyacetone phosphate (or glycerone phosphate) from glycolysis is used by the cytosolic enzyme glycerol-3-phosphate dehydrogenase [NAD(+)] to synthesize sn-glycerol 3-phosphate. Second, the mitochondrial outer membrane enzyme glycerol-3-phosphate acyltransferase esterifies an acyl-group to the sn-1 position of sn-glycerol 3-phosphate to form 1-acyl-sn-glycerol 3-phosphate (lysophosphatidic acid or LPA). Third, the enzyme 1-acyl-sn-glycerol-3-phosphate acyltransferase converts LPA into phosphatidic acid (PA or 1,2-diacyl-sn-glycerol 3-phosphate) by esterifying an acyl-group to the sn-2 position of the glycerol backbone. PA is then transferred to the inner mitochondrial membrane to continue cardiolipin synthesis. Fourth, magnesium-dependent phosphatidate cytidylyltransferase catalyzes the conversion of PA into CDP-diacylglycerol. Fifth, CDP-diacylglycerol--glycerol-3-phosphate 3-phosphatidyltransferase synthesizes phosphatidylglycerophosphate (PGP). Sixth, phosphatidylglycerophosphatase and protein-tyrosine phosphatase dephosphorylates PGP to form phosphatidylglycerol (PG). Last, cardiolipin synthase catalyzes the synthesis of cardiolipin by transferring a phosphatidyl group from a second CDP-diacylglycerol to PG. It requires a divalent metal cation cofactor.

## Proteins
Phosphatidate cytidylyltransferase (Cds2, G3V8W2); Phosphatidylglycerophosphatase and protein-tyrosine phosphatase 1 (Ptpmt1, G3V7B6); CDP-diacylglycerol--glycerol-3-phosphate 3-phosphatidyltransferase (Pgs1, D4A5W8); Cardiolipin synthase (CMP-forming) (Crls1, Q5U2V5); Glycerol-3-phosphate dehydrogenase [NAD(+)] (Gpd1l, D3ZAP9); Glycerol-3-phosphate acyltransferase 2, mitochondrial (Gpat2, D3ZI76); 1-acylglycerol-3-phosphate O-acyltransferase 1

## Metabolites
CDP-DG(16:0/16:0); CDP-DG(16:0/20:4(5Z,8Z,11Z,14Z)); CL(16:0/16:0/16:0/20:4(5Z,8Z,11Z,14Z)); Coenzyme A; Cytidine monophosphate; Cytidine triphosphate; Dihydroxyacetone phosphate; Glycerol 3-phosphate; Hydrogen Ion; LPA(16:0/0:0); NAD; NADH; PA(16:0/16:0); PG(16:0/16:0); PGP(16:0/16:0); Palmityl-CoA; Phosphate; Pyrophosphate; Water

## Steps
1. NADH + Dihydroxyacetone phosphate + Hydrogen Ion => NAD + Glycerol 3-phosphate; catalysed by Glycerol-3-phosphate dehydrogenase [NAD(+)], cytoplasmic (Gpd1l)
2. Palmityl-CoA + Glycerol 3-phosphate => Coenzyme A + LPA(16:0/0:0); catalysed by Glycerol-3-phosphate acyltransferase 2, mitochondrial (Gpat2)
3. Palmityl-CoA + LPA(16:0/0:0) => Coenzyme A + PA(16:0/16:0); catalysed by 1-acylglycerol-3-phosphate O-acyltransferase 1
4. Transport: PA(16:0/16:0) [Mitochondrial Outer Membrane] => PA(16:0/16:0) [Mitochondrial Inner Membrane]
5. Cytidine triphosphate + PA(16:0/16:0) => Pyrophosphate + CDP-DG(16:0/16:0); catalysed by Phosphatidate cytidylyltransferase (Cds2); EC 2.7.7.41
6. Glycerol 3-phosphate + CDP-DG(16:0/16:0) => Cytidine monophosphate + PGP(16:0/16:0); catalysed by CDP-diacylglycerol--glycerol-3-phosphate 3-phosphatidyltransferase (Pgs1); EC 2.7.8.5
7. Water + PGP(16:0/16:0) => PG(16:0/16:0) + Phosphate; catalysed by Phosphatidylglycerophosphatase and protein-tyrosine phosphatase 1 (Ptpmt1)
8. CDP-DG(16:0/20:4(5Z,8Z,11Z,14Z)) + PG(16:0/16:0) => Cytidine monophosphate + CL(16:0/16:0/16:0/20:4(5Z,8Z,11Z,14Z)); catalysed by Cardiolipin synthase (CMP-forming) (Crls1)

## Linked pathways
Glycolysis via Dihydroxyacetone phosphate